Transport, extracellular in Enterococcus faecalis HIP11704 (part 2 of 2)
Subsystem of AGORA2 Enterococcus faecalis HIP11704, a genome-scale metabolic model of Enterococcus faecalis HIP11704, version 2.01. It holds 176 reactions and 198 genes.

reaction | equation | compartment | EC | gene rule | PMID
Glycyl-L-phenylalanine transport via ABC system | ATP [cytosol] + Glycylphenylalanine [extracellular space] + H2O [cytosol] -> ADP [cytosol] + Glycylphenylalanine [cytosol] + H+ [cytosol] + phosphate [cytosol] | several | - | (EFHG_RS08395 or EFHG_RS0105545) or (EFHG_RS08385 or EFHG_RS15100) or (EFHG_RS0105550 or EFHG_RS08400) or (EFHG_RS21340 or EFHG_RS15115 or EFHG_RS08305 or EFHG_RS18190 or EFHG_RS13960 or EFHG_RS10165 or EFHG_RS08380 or EFHG_RS08115 or EFHG_RS15525 or EFHG_RS19535 or EFHG_RS16790 or EFHG_RS0105695) | -
Glycyl-L-proline transport via ABC system | ATP [cytosol] + Glycylproline [extracellular space] + H2O [cytosol] -> ADP [cytosol] + Glycylproline [cytosol] + H+ [cytosol] + phosphate [cytosol] | several | - | (EFHG_RS08395 or EFHG_RS0105545) or (EFHG_RS08385 or EFHG_RS15100) or (EFHG_RS08400 or EFHG_RS0105550) or (EFHG_RS19535 or EFHG_RS16790 or EFHG_RS0105695 or EFHG_RS08380 or EFHG_RS10165 or EFHG_RS13960 or EFHG_RS18190 or EFHG_RS15525 or EFHG_RS08115 or EFHG_RS08305 or EFHG_RS15115 or EFHG_RS21340) | -
Glycyl-L-tyrosine transport via ABC system | ATP [cytosol] + Glycyl-L-tyrosine [extracellular space] + H2O [cytosol] -> ADP [cytosol] + Glycyl-L-tyrosine [cytosol] + H+ [cytosol] + phosphate [cytosol] | several | - | (EFHG_RS08395 or EFHG_RS0105545) or (EFHG_RS15100 or EFHG_RS08385) or (EFHG_RS0105550 or EFHG_RS08400) or (EFHG_RS0105695 or EFHG_RS16790 or EFHG_RS19535 or EFHG_RS08115 or EFHG_RS15525 or EFHG_RS13960 or EFHG_RS18190 or EFHG_RS08380 or EFHG_RS10165 or EFHG_RS08305 or EFHG_RS21340 or EFHG_RS15115) | -
Glycine Reversible Transport via Proton Symport | Glycine [extracellular space] + H+ [extracellular space] <-> Glycine [cytosol] + H+ [cytosol] | several | - | 565646.5.2605_7.peg | -
guanine transport in via proton symport | Guanine [extracellular space] + H+ [extracellular space] -> Guanine [cytosol] + H+ [cytosol] | several | - | - | -
H2O Transport via Diffusion | H2O [extracellular space] <-> H2O [cytosol] | several | - | - | -
Heme transport via ABC system | ATP [cytosol] + H2O [cytosol] + Protoheme [extracellular space] -> ADP [cytosol] + H+ [cytosol] + Protoheme [cytosol] + phosphate [cytosol] | several | 3.6.3.41 | - | -
Mercury (Hg+2) ABC transporter | ATP [cytosol] + H2O [cytosol] + Hg2+ [cytosol] -> ADP [cytosol] + H+ [cytosol] + Hg2+ [extracellular space] + phosphate [cytosol] | several | - | EFHG_RS19735 or EFHG_RS15265 or EFHG_RS15755 or EFHG_RS12470 | -
L-histidine reversible transport via proton symport | H+ [extracellular space] + L-histidine [extracellular space] <-> H+ [cytosol] + L-histidine [cytosol] | several | - | - | -
Hydroxymethylpyrimidine transport via ABC | 4-Amino-5-hydroxymethyl-2-methylpyrimidine [extracellular space] + ATP [cytosol] + H2O [cytosol] -> 4-Amino-5-hydroxymethyl-2-methylpyrimidine [cytosol] + ADP [cytosol] + H+ [cytosol] + phosphate [cytosol] | several | - | 565646.5.948_28.peg or 565646.5.949_29.peg or 565646.5.950_26.peg | -
Hypoxanthine Transport | Hypoxanthine [extracellular space] <-> Hypoxanthine [cytosol] | several | - | EFHG_RS07730 or EFHG_RS06395 | -
L-isoleucine reversible transport via proton symport | H+ [extracellular space] + L-isoleucine [extracellular space] <-> H+ [cytosol] + L-isoleucine [cytosol] | several | - | EFHG_RS14595 | -
Lactulose transport via proton symport | H+ [extracellular space] + Lactulose [extracellular space] <-> H+ [cytosol] + Lactulose [cytosol] | several | - | - | -
lactose transport via ABC system (import) | ATP [cytosol] + H2O [cytosol] + Lactose [extracellular space] -> ADP [cytosol] + H+ [cytosol] + Lactose [cytosol] + phosphate [cytosol] | several | - | - | -
L-leucine reversible transport via proton symport | H+ [extracellular space] + L-leucine [extracellular space] <-> H+ [cytosol] + L-leucine [cytosol] | several | - | EFHG_RS14595 | -
L-lysine reversible transport via proton symport | H+ [extracellular space] + L-lysine [extracellular space] <-> H+ [cytosol] + L-lysine [cytosol] | several | - | 565646.5.1642_25.peg or 565646.5.1643_27.peg | -
L-Lactate Reversible Transport via Proton Symport | H+ [extracellular space] + L-lactate [extracellular space] <-> H+ [cytosol] + L-lactate [cytosol] | several | - | - | -
maltohexaose transport via ABC system | ATP [cytosol] + H2O [cytosol] + Maltohexaose [extracellular space] -> ADP [cytosol] + H+ [cytosol] + Maltohexaose [cytosol] + phosphate [cytosol] | several | - | EFHG_RS20005 or EFHG_RS20010 or EFHG_RS20000 | -
Maltotriose transport via ABC system | ATP [cytosol] + H2O [cytosol] + maltotriose [extracellular space] -> ADP [cytosol] + H+ [cytosol] + maltotriose [cytosol] + phosphate [cytosol] | several | 3.6.3 | EFHG_RS20005 and EFHG_RS20010 and EFHG_RS20000 and unknown gene | -
maltose transport via ABC system | ATP [cytosol] + H2O [cytosol] + Maltose [extracellular space] -> ADP [cytosol] + H+ [cytosol] + Maltose [cytosol] + phosphate [cytosol] | several | 3.6.3.19 | (EFHG_RS11260 and EFHG_RS11270 and EFHG_RS11265) or EFHG_RS14970 or (EFHG_RS20000 and EFHG_RS20010 and EFHG_RS20005) | -
maltose transport via PEP:Pyr PTS | Maltose [extracellular space] + Phosphoenolpyruvate [cytosol] -> Maltose 6-phosphate [cytosol] + Pyruvate [cytosol] | several | - | unknown gene and (EFHG_RS14835 or EFHG_RS13810) and (EFHG_RS13810 or EFHG_RS14835) and EFHG_RS15980 | -
L-malate reversible transport via proton symport | H+ [extracellular space] + L-malate [extracellular space] <-> H+ [cytosol] + L-malate [cytosol] | several | - | - | -
mannose transport via ABC transporter | ATP [cytosol] + H2O [cytosol] + D-Mannose [extracellular space] -> ADP [cytosol] + H+ [cytosol] + D-Mannose [cytosol] + phosphate [cytosol] | several | - | - | -
D-mannose transport via PEP:Pyr PTS | D-Mannose [extracellular space] + Phosphoenolpyruvate [cytosol] -> D-Mannose 6-phosphate [cytosol] + Pyruvate [cytosol] | several | - | (EFHG_RS17550 or EFHG_RS13790 or EFHG_RS08915) or ((EFHG_RS13775 or EFHG_RS13780 or EFHG_RS17540 or EFHG_RS09920) and unknown gene and (EFHG_RS17535 or EFHG_RS13780) and EFHG_RS15980 and (EFHG_RS17545 or EFHG_RS08910 or EFHG_RS13785)) | -
L-methionyl-L-alanine transport via ABC system | ATP [cytosol] + H2O [cytosol] + L-methionyl-L-alanine [extracellular space] -> ADP [cytosol] + H+ [cytosol] + L-methionyl-L-alanine [cytosol] + phosphate [cytosol] | several | - | (EFHG_RS0105545 or EFHG_RS08395) or (EFHG_RS15100 or EFHG_RS08385) or (EFHG_RS08400 or EFHG_RS0105550) or (EFHG_RS08305 or EFHG_RS15115 or EFHG_RS21340 or EFHG_RS0105695 or EFHG_RS16790 or EFHG_RS19535 or EFHG_RS08115 or EFHG_RS15525 or EFHG_RS08380 or EFHG_RS10165 or EFHG_RS13960 or EFHG_RS18190) | -
D-methionine transport via ABC system | ATP [cytosol] + H2O [cytosol] + D-Methionine [extracellular space] -> ADP [cytosol] + H+ [cytosol] + D-Methionine [cytosol] + phosphate [cytosol] | several | - | unknown gene and (EFHG_RS12045 or EFHG_RS10895) and (EFHG_RS10890 or WP_002356641.1 or EFHG_RS08840 or EFHG_RS12040) | -
L-methionine S-oxide transport via ABC system | ATP [cytosol] + H2O [cytosol] + L-Methionine Sulfoxide [extracellular space] -> ADP [cytosol] + H+ [cytosol] + L-Methionine Sulfoxide [cytosol] + phosphate [cytosol] | several | - | (EFHG_RS10890 or WP_002356641.1 or EFHG_RS08840 or EFHG_RS12040) and (EFHG_RS12045 or EFHG_RS10895) and unknown gene | -
L-methionine R-oxide transport via ABC system | ATP [cytosol] + H2O [cytosol] + L-methionine-R-sulfoxide [extracellular space] -> ADP [cytosol] + H+ [cytosol] + L-methionine-R-sulfoxide [cytosol] + phosphate [cytosol] | several | - | unknown gene and (EFHG_RS10895 or EFHG_RS12045) and (EFHG_RS12040 or WP_002356641.1 or EFHG_RS10890 or EFHG_RS08840) | -
L-methionine transport via ABC system | ATP [cytosol] + H2O [cytosol] + L-methionine [extracellular space] -> ADP [cytosol] + H+ [cytosol] + L-methionine [cytosol] + phosphate [cytosol] | several | - | 565646.5.1029_25.peg or 565646.5.1031_23.peg or 565646.5.1038_28.peg or 565646.5.1039_27.peg or 565646.5.1040_26.peg or 565646.5.1262_25.peg or 565646.5.1263_24.peg or 565646.5.2608_23.peg or 565646.5.542_25.peg or 565646.5.544_23.peg | -
Menaquinone Secretion/ Uptake (Menaquinone 8) | Menaquinone 8 [cytosol] <-> Menaquinone 8 [extracellular space] | several | - | - | -
mannitol transport via PEP:Pyr PTS | D-Mannitol [extracellular space] + Phosphoenolpyruvate [cytosol] -> D-Mannitol 1-phosphate [cytosol] + Pyruvate [cytosol] | several | - | unknown gene and (EFHG_RS09695 or EFHG_RS09710) and EFHG_RS15980 and (EFHG_RS09685 or EFHG_RS09705) and (EFHG_RS09705 or EFHG_RS09685) | -
manganese transport via ABC system | ATP [cytosol] + H2O [cytosol] + Mn2+ [extracellular space] -> ADP [cytosol] + H+ [cytosol] + Mn2+ [cytosol] + phosphate [cytosol] | several | 3.6.3.35 | (EFHG_RS10860 or EFHG_RS16785) and unknown gene and (EFHG_RS16780 or EFHG_RS10865) and (EFHG_RS16775 or EFHG_RS10870) | -
manganese transport in via proton symport | H+ [extracellular space] + Mn2+ [extracellular space] -> H+ [cytosol] + Mn2+ [cytosol] | several | - | EFHG_RS21355 or EFHG_RS17775 | -
Menaquinone 7 secretion | Menaquinone 7 [cytosol] -> Menaquinone 7 [extracellular space] | several | - | - | -
Transport of Thf, Extracellular | 5-Methyltetrahydrofolate [cytosol] -> 5-Methyltetrahydrofolate [extracellular space] | several | - | - | -
Nicotinic acid transport in via ABC transporter | ATP [cytosol] + H2O [cytosol] + Nicotinate [extracellular space] -> ADP [cytosol] + H+ [cytosol] + Nicotinate [cytosol] + phosphate [cytosol] | several | - | 565646.5.1962.peg | -
Sodium Proton Antiporter (H:Na Is 1:1) | H+ [extracellular space] + Sodium [cytosol] <-> H+ [cytosol] + Sodium [extracellular space] | several | - | (EFHG_RS09415 or EFHG_RS19220) or ((EFHG_RS19220 or EFHG_RS09415) and (WP_002363118.1 or WP_002393698.1)) | -
Transport of Ammonium ion | Ammonium [extracellular space] <-> Ammonium [cytosol] | several | 3.2.1.18 | - | -
NMN permease | NMN [extracellular space] -> NMN [cytosol] | several | - | 565646.5.1680_8.peg | -
O2 transport in via diffusion | O2 [extracellular space] -> O2 [cytosol] | several | - | - | -
Lead (Pb+2) ABC transporter | ATP [cytosol] + H2O [cytosol] + Lead [cytosol] -> ADP [cytosol] + H+ [cytosol] + Lead [extracellular space] + phosphate [cytosol] | several | - | EFHG_RS15265 or EFHG_RS19735 or EFHG_RS15755 or EFHG_RS12470 | -
pimelate transport via diffusion, reversible | Pimelate [extracellular space] <-> Pimelate [cytosol] | several | - | - | -
phosphate transport via ABC system | ATP [cytosol] + H2O [cytosol] + phosphate [extracellular space] -> ADP [cytosol] + H+ [cytosol] + 2 phosphate [cytosol] | several | 3.6.3.27 | (EFHG_RS18335 or EFHG_RS18610) and EFHG_RS18340 and EFHG_RS18345 and (EFHG_RS18355 or EFHG_RS18350) | -
Transport of Orthophosphate | H+ [extracellular space] + phosphate [extracellular space] <-> H+ [cytosol] + phosphate [cytosol] | several | 3.2.1.18 | EFHG_RS11795 | -
Pantothenate transport via ECF transporter | ATP [cytosol] + H2O [cytosol] + (R)-Pantothenate [extracellular space] -> ADP [cytosol] + H+ [cytosol] + phosphate [cytosol] + (R)-Pantothenate [cytosol] | several | - | - | -
Diphosphate export via proton symport | H+ [cytosol] + Diphosphate [cytosol] -> H+ [extracellular space] + Diphosphate [extracellular space] | several | - | EFHG_RS11795 | -
L-proline transport via ABC system | ATP [cytosol] + H2O [cytosol] + L-proline [extracellular space] -> ADP [cytosol] + H+ [cytosol] + phosphate [cytosol] + L-proline [cytosol] | several | - | EFHG_RS16160 or EFHG_RS16155 | -
Putrescine-ABC transport | ATP [cytosol] + H2O [cytosol] + Putrescine [extracellular space] -> ADP [cytosol] + H+ [cytosol] + phosphate [cytosol] + Putrescine [cytosol] | several | 3.6.3.31 | unknown gene and (EFHG_RS12580 or EFHG_RS20560) and unknown gene and (EFHG_RS12585 or EFHG_RS20570) and (EFHG_RS12595 or EFHG_RS20565) and unknown gene and (EFHG_RS12590 or EFHG_RS20575) | -
Pyridoxamine transport via ECF transporter | ATP [cytosol] + H2O [cytosol] + Pyridoxamine [extracellular space] -> ADP [cytosol] + H+ [cytosol] + phosphate [cytosol] + Pyridoxamine [cytosol] | several | - | - | -
Pyridoxine transport via ECF transporter | ATP [cytosol] + H2O [cytosol] + Pyridoxine [extracellular space] -> ADP [cytosol] + H+ [cytosol] + phosphate [cytosol] + Pyridoxine [cytosol] | several | - | - | -
Pyridoxal transport via ECF transporter | ATP [cytosol] + H2O [cytosol] + Pyridoxal [extracellular space] -> ADP [cytosol] + H+ [cytosol] + phosphate [cytosol] + Pyridoxal [cytosol] | several | - | - | -
Ubiquinone-8 uptake via ABC transporter | ATP [cytosol] + H2O [cytosol] + Ubiquinone-8 [extracellular space] -> ADP [cytosol] + H+ [cytosol] + phosphate [cytosol] + Ubiquinone-8 [cytosol] | several | - | - | -
beta-glucuronidase reaction product export R406 | R406 [cytosol] -> R406 [extracellular space] | several | - | - | -
R788 (Fostamatinib) transport in via proton symport | H+ [extracellular space] + R788 (Fostamatinib) [extracellular space] -> H+ [cytosol] + R788 (Fostamatinib) [cytosol] | several | - | - | -
riboflavin transport in via proton symport | H+ [extracellular space] + Riboflavin [extracellular space] -> H+ [cytosol] + Riboflavin [cytosol] | several | - | EFHG_RS19380 | -
Postulated Transport Reaction | Riboflavin [extracellular space] <-> Riboflavin [cytosol] | several | - | 565646.5.2356.peg | -
salicin transport via PEP:Pyr PTS | Phosphoenolpyruvate [cytosol] + Salicin [extracellular space] -> Pyruvate [cytosol] + Salicin 6-phosphate [cytosol] | several | - | (EFHG_RS12350 or EFHG_RS09295 or EFHG_RS19070) and unknown gene and EFHG_RS15980 and (EFHG_RS12350 or EFHG_RS19070 or EFHG_RS09295) and (EFHG_RS19070 or EFHG_RS09295 or EFHG_RS12350) | -
D sorbitol transport via PEPPyr PTS | Phosphoenolpyruvate [cytosol] + D-glucitol [extracellular space] -> Pyruvate [cytosol] + D-Sorbitol 6-phosphate [cytosol] | several | - | unknown gene and EFHG_RS13550 and EFHG_RS13545 and EFHG_RS15980 and EFHG_RS13555 | -
L-serine reversible transport via proton symport | H+ [extracellular space] + L-serine [extracellular space] <-> H+ [cytosol] + L-serine [cytosol] | several | - | - | -
sulfate transport in via proton symport | H+ [extracellular space] + sulfate [extracellular space] <-> H+ [cytosol] + sulfate [cytosol] | several | - | WP_002370718.1 or WP_002403402.1 or EFHG_RS07960 or EFHG_RS15055 | -
spermidine transport via ABC system | ATP [cytosol] + H2O [cytosol] + Spermidine [extracellular space] -> ADP [cytosol] + H+ [cytosol] + phosphate [cytosol] + Spermidine [cytosol] | several | 3.6.3.31 | (EFHG_RS12595 or EFHG_RS20565) and (EFHG_RS12590 or EFHG_RS20575) and unknown genes and (EFHG_RS12585 or EFHG_RS20570) and unknown gene and (EFHG_RS20560 or EFHG_RS12580) | -
succinate transport via proton symport | H+ [extracellular space] + Succinate [extracellular space] <-> H+ [cytosol] + Succinate [cytosol] | several | - | - | -
sucrose transport via PEP:Pyr PTS | Phosphoenolpyruvate [cytosol] + Sucrose [extracellular space] -> Pyruvate [cytosol] + Sucrose 6-phosphate [cytosol] | several | 2.7.1.69 | unknown gene and (EFHG_RS19100 or EFHG_RS10260 or EFHG_RS11760) and (EFHG_RS19100 or EFHG_RS10260 or EFHG_RS11760) and EFHG_RS15980 | -
Tetrahydrofolate secretion | 5,6,7,8-Tetrahydrofolate [cytosol] -> 5,6,7,8-Tetrahydrofolate [extracellular space] | several | - | - | -
thiamine transport via ABC system | ATP [cytosol] + H2O [cytosol] + Thiamin [extracellular space] -> ADP [cytosol] + H+ [cytosol] + phosphate [cytosol] + Thiamin [cytosol] | several | - | 565646.5.407.peg | -
Thiamine Transport in via Proton Antiport | H+ [cytosol] + Thiamin [extracellular space] <-> H+ [extracellular space] + Thiamin [cytosol] | several | - | EFHG_RS09145 | -
L-threonine reversible transport via proton symport | H+ [extracellular space] + L-threonine [extracellular space] <-> H+ [cytosol] + L-threonine [cytosol] | several | - | - | -
Trimethylamine N-oxide transport via proton symport, reversible | H+ [extracellular space] + Trimethylamine N-oxide [extracellular space] <-> H+ [cytosol] + Trimethylamine N-oxide [cytosol] | several | - | - | -
Trimethylamine transport via proton symport, reversible | H+ [extracellular space] + trimethylamine [extracellular space] <-> H+ [cytosol] + trimethylamine [cytosol] | several | - | - | -
trehalose transport via PEP:Pyr PTS | Phosphoenolpyruvate [cytosol] + Trehalose [extracellular space] -> Pyruvate [cytosol] + alpha,alpha-Trehalose 6-phosphate [cytosol] | several | 2.7.1.69 | unknown gene and EFHG_RS15980 and EFHG_RS11220 and EFHG_RS11220 | -
L-tryptophan reversible transport via proton symport | H+ [extracellular space] + L-tryptophan [extracellular space] <-> H+ [cytosol] + L-tryptophan [cytosol] | several | - | - | -
Tyramine transport in via proton symport reversible | H+ [extracellular space] + Tyramine [extracellular space] <-> H+ [cytosol] + Tyramine [cytosol] | several | - | - | -
L-tyrosine reversible transport via proton symport | H+ [extracellular space] + L-tyrosine [extracellular space] <-> H+ [cytosol] + L-tyrosine [cytosol] | several | - | 565646.5.1831.peg | -
uracil transport in via proton symport | H+ [extracellular space] + uracil [extracellular space] -> H+ [cytosol] + uracil [cytosol] | several | - | EFHG_RS09145 or (EFHG_RS18535 or WP_002357410.1) | -
L-valine reversible transport via proton symport | H+ [extracellular space] + L-valine [extracellular space] <-> H+ [cytosol] + L-valine [cytosol] | several | - | EFHG_RS14595 | -
xanthine transport in via proton symport | H+ [extracellular space] + Xanthine [extracellular space] -> H+ [cytosol] + Xanthine [cytosol] | several | - | 565646.5.1146.peg or 565646.5.1199.peg | -
zinc transport via ABC system | ATP [cytosol] + H2O [cytosol] + Zinc [extracellular space] -> ADP [cytosol] + H+ [cytosol] + phosphate [cytosol] + Zinc [cytosol] | several | 3.6.3.5 | EFHG_RS13940 and EFHG_RS13930 and EFHG_RS13935 | -
Major Facilitator (Mfs) Tcdb:2.A.18.6.3 | L-glutamate [extracellular space] + Sodium [extracellular space] -> L-glutamate [cytosol] + Sodium [cytosol] | several | - | EFHG_RS09590 | -
Major Facilitator(MFS) TCDB:2.A.1.14.6 | Chloride [extracellular space] <-> Chloride [cytosol] | several | - | EFHG_RS07975 | -
7-Aminoclonazepam transport, reversible, hypothetical reaction | 7-Aminoclonazepam [extracellular space] <-> 7-Aminoclonazepam [cytosol] | several | - | - | -
7-Amino Nitrozepam transport, reversible, hypothetical reaction | 7-Amino Nitrozepam [extracellular space] <-> 7-Amino Nitrozepam [cytosol] | several | - | - | -
Chloramphenicol transport, reversible, hypothetical reaction | Chloramphenicol [extracellular space] <-> Chloramphenicol [cytosol] | several | - | - | -
Clonazepam transport, reversible, hypothetical reaction | Clonazepam [extracellular space] <-> Clonazepam [cytosol] | several | - | - | -
Nitrosochloramphenicol transport, reversible, hypothetical reaction | Nitrosochloramphenicol [extracellular space] <-> Nitrosochloramphenicol [cytosol] | several | - | - | -
Nitrazepam transport, reversible, hypothetical reaction | Nitrazepam, Benzalin, Neozepam [extracellular space] <-> Nitrazepam, Benzalin, Neozepam [cytosol] | several | - | - | -
Copper transport via ABC system | ATP [cytosol] + Cu2+ [extracellular space] + H2O [cytosol] -> ADP [cytosol] + Cu2+ [cytosol] + H+ [cytosol] + phosphate [cytosol] | several | 3.6.3.4 | EFHG_RS09425 or EFHG_RS19735 or EFHG_RS15265 or EFHG_RS15755 or WP_002370179.1 or EFHG_RS12470 or WP_002370736.1 | -
Copper export via ATPase | ATP [cytosol] + Cu2+ [cytosol] + H2O [cytosol] -> ADP [cytosol] + Cu2+ [extracellular space] + H+ [cytosol] + phosphate [cytosol] | several | 3.6.3, 3.6.3.4 | EFHG_RS15265 or EFHG_RS09425 or EFHG_RS19735 or WP_002370179.1 or EFHG_RS15755 or EFHG_RS12470 or WP_002370736.1 | -
potassium transport via uniport reversible (facilitated diffusion) | potassium [extracellular space] <-> potassium [cytosol] | several | - | - | -
potassium proton antiporter irreversible | H+ [extracellular space] + potassium [cytosol] -> H+ [cytosol] + potassium [extracellular space] | several | - | EFHG_RS09410 or EFHG_RS07350 | -
ammonium transport out via K+ antiport | potassium [cytosol] + Ammonium [extracellular space] -> potassium [extracellular space] + Ammonium [cytosol] | several | - | EFHG_RS16955 | -
magnesium transport via ABC system | ATP [cytosol] + H2O [cytosol] + magnesium [extracellular space] -> ADP [cytosol] + H+ [cytosol] + magnesium [cytosol] + phosphate [cytosol] | several | 3.6.3.2 | - | -
magnesium transport in/out via permease (no H+) | magnesium [cytosol] <-> magnesium [extracellular space] | several | - | WP_002370510.1 or EFHG_RS06680 | -
D-ribose transport out via ABC system | ATP [cytosol] + H2O [cytosol] + D-ribose [cytosol] -> ADP [cytosol] + H+ [cytosol] + phosphate [cytosol] + D-ribose [extracellular space] | several | - | unknown genes and EFHG_RS07755 | -
D-ribose transport via ABC system | ATP [cytosol] + H2O [cytosol] + D-ribose [extracellular space] -> ADP [cytosol] + H+ [cytosol] + phosphate [cytosol] + D-ribose [cytosol] | several | 3.6.3.17 | (EFHG_RS07755 and unknown genes or EFHG_RS07750 | -